gluconeogenesis III in an organism or community that the file does not name
Subsystem of IAI1 (AuReMe/MeneVal), a genome-scale metabolic model of an organism or community that the file does not name. It holds 9 reactions and 23 genes.

1. enolase
   2-phospho-D-glycerate ⇌ H2O + phosphoenolpyruvate  (cytosol)
   Genes: (ECIAI1_1631) or (ECIAI1_4169) or (ECIAI1_2887)

2. fructose-bisphosphate aldolase, class II
   β-D-fructose 1,6-bisphosphate ⇌ glycerone phosphate + D-glyceraldehyde 3-phosphate  (cytosol)
   Genes: (ECIAI1_3045) or (ECIAI1_2171) or (ECIAI1_1836)

3. triosephosphate isomerase
   D-glyceraldehyde 3-phosphate ⇌ glycerone phosphate  (cytosol)
   Genes: ECIAI1_4124

4. glyceraldehyde-3-phosphate dehydrogenase C
   D-glyceraldehyde 3-phosphate + phosphate + NAD+ ⇌ H+ + 3-phospho-D-glyceroyl phosphate + NADH  (cytosol)
   Genes: (ECIAI1_1411) or (ECIAI1_1843)

5. phosphoglycerate kinase
   3-phospho-D-glycerate + ATP ⇌ 3-phospho-D-glyceroyl phosphate + ADP  (cytosol)
   Genes: ECIAI1_3046

6. fructose 1,6-bisphosphatase II
   β-D-fructose 1,6-bisphosphate + H2O → phosphate + β-D-fructofuranose 6-phosphate  (cytosol)
   Genes: (ECIAI1_4130) or (ECIAI1_4464) or (ECIAI1_3055) or (ECIAI1_0734)

7. glucosephosphate isomerase
   D-glucopyranose 6-phosphate ⇌ β-D-fructofuranose 6-phosphate  (cytosol)
   Genes: ECIAI1_4250

8. malate dehydrogenase, NAD(P)-binding
   (S)-malate + NAD+ ⇌ oxaloacetate + NADH + H+  (cytosol)
   Genes: (ECIAI1_3378) or (ECIAI1_0839) or (ECIAI1_1483) or (ECIAI1_2294) or (ECIAI1_3742)

9. phosphoglycero mutase III, cofactor-independent
   2-phospho-D-glycerate ⇌ 3-phospho-D-glycerate  (cytosol)
   Genes: (ECIAI1_4620) or (ECIAI1_0723) or (ECIAI1_3785)

Genes: ECIAI1_1631, ECIAI1_4169, ECIAI1_2887, ECIAI1_3045, ECIAI1_2171, ECIAI1_1836, ECIAI1_4130, ECIAI1_4464, ECIAI1_3055, ECIAI1_0734, ECIAI1_1411, ECIAI1_1843, ECIAI1_3378, ECIAI1_0839, ECIAI1_1483, ECIAI1_2294, ECIAI1_3742, ECIAI1_4250, ECIAI1_3046, ECIAI1_4620, ECIAI1_0723, ECIAI1_3785, ECIAI1_4124